Lactobacillus johnsonii ATCC 33200 (Tjmoutinho/Lactobacillus): Thiamine metabolism
Organism: Lactobacillus johnsonii ATCC 33200
6 reactions and 5 genes.
The model file names no subsystems; reactions are grouped by the subsystem or pathway that their identifiers have in BiGG, VMH, KEGG or MetaCyc, so a group may be only a fragment of its pathway.

- ATP + Thiamin ⇌ AMP + TPP + H+ in the cytosol. ATP:thiamine diphosphotransferase (EC 2.7.6.2), encoded by 525330_._3_._peg_._258.
- ATP + H+ + Thiamine phosphate ⇌ ADP + TPP in the cytosol. ATP:thiamin-phosphate phosphotransferase (EC 2.7.4.16), encoded by 525330_._3_._peg_._937.
- H2O + Thiamin → H+ + Toxopyrimidine + 4-Methyl-5--2-hydroxyethyl-thiazole in the cytosol. Thiamin hydrolase (EC 3.5.99.2), encoded by 525330_._3_._peg_._1564.
- ATP + Toxopyrimidine ⇌ ADP + H+ + 4-Amino-5-phosphomethyl-2-methylpyrimidine in the cytosol. ATP:4-amino-5-hydroxymethyl-2-methylpyrimidine 5-phosphotransferase (EC 2.7.1.49), encoded by 525330_._3_._peg_._1624.
- ATP + H+ + 4-Amino-5-phosphomethyl-2-methylpyrimidine ⇌ ADP + 4-Amino-2-methyl-5-diphosphomethylpyrimidine in the cytosol. ATP:4-amino-2-methyl-5-phosphomethylpyrimidine phosphotransferase (EC 2.7.4.7), encoded by 525330_._3_._peg_._1624.
- Pyruvate + H+ + Glyceraldehyde3-phosphate → CO2 + 1-deoxy-D-xylulose5-phosphate in the cytosol. 1-Deoxy-D-xylulose-5-phosphate pyruvate-lyase (carboxylating) (EC 2.2.1.7), encoded by 525330_._3_._peg_._1161.

Genes: 525330_._3_._peg_._1624, 525330_._3_._peg_._258, 525330_._3_._peg_._1564, 525330_._3_._peg_._1161, 525330_._3_._peg_._937